Terpenoid backbone biosynthesis in Saccharomyces cerevisiae S288C
Subsystem of Model Exported from COBRA Toolbox (hongzhonglu/yeast_GEM_multi_omics_analysis), a genome-scale metabolic model of Saccharomyces cerevisiae S288C. It holds 21 reactions and 11 genes.

reaction | equation | compartment | EC | gene rule | PMID
r_0281: cis-prenyltransferase step 01 | farnesyl diphosphate + isopentenyl diphosphate -> diphosphate + geranylgeranyl diphosphate | cytoplasm | - | RER2 or SRT1 | -
r_0283: cis-prenyltransferase step 03 | isopentenyl diphosphate + pentaprenyl diphosphate -> diphosphate + hexaprenyl diphosphate | cytoplasm | - | RER2 or SRT1 | -
r_0284: cis-prenyltransferase step 04 | hexaprenyl diphosphate + isopentenyl diphosphate -> diphosphate + heptaprenyl diphosphate | cytoplasm | - | RER2 or SRT1 | -
r_0285: cis-prenyltransferase step 05 | heptaprenyl diphosphate + isopentenyl diphosphate -> diphosphate + octaprenyl diphosphate | cytoplasm | - | RER2 or SRT1 | -
r_0286: cis-prenyltransferase step 06 | isopentenyl diphosphate + octaprenyl diphosphate -> diphosphate + nonaprenyl diphosphate | cytoplasm | - | RER2 or SRT1 | -
r_0287: cis-prenyltransferase step 07 | isopentenyl diphosphate + nonaprenyl diphosphate -> decaprenyl diphosphate + diphosphate | cytoplasm | - | RER2 or SRT1 | -
r_0288: cis-prenyltransferase step 08 | decaprenyl diphosphate + isopentenyl diphosphate -> diphosphate + undecaprenyl diphosphate | cytoplasm | - | RER2 or SRT1 | -
r_0289: cis-prenyltransferase step 09 | isopentenyl diphosphate + undecaprenyl diphosphate -> diphosphate + dodecaprenyl diphosphate | cytoplasm | - | RER2 or SRT1 | -
r_0290: cis-prenyltransferase step 10 | dodecaprenyl diphosphate + isopentenyl diphosphate -> diphosphate + tridecaprenyl diphosphate | cytoplasm | - | RER2 or SRT1 | -
r_0291: cis-prenyltransferase step 11 | isopentenyl diphosphate + tridecaprenyl diphosphate -> diphosphate + tetradecaprenyl diphosphate | cytoplasm | - | RER2 or SRT1 | -
r_0292: cis-prenyltransferase step 12 | isopentenyl diphosphate + tetradecaprenyl diphosphate -> diphosphate + pentadecaprenyl diphosphate | cytoplasm | - | RER2 or SRT1 | -
r_0293: cis-prenyltransferase step 13 | isopentenyl diphosphate + pentadecaprenyl diphosphate -> diphosphate + hexadecaprenyl diphosphate | cytoplasm | - | RER2 or SRT1 | -
r_0558: hydroxymethylglutaryl CoA reductase | 3-hydroxy-3-methylglutaryl-CoA + 2 H+ + 2 NADPH -> (R)-mevalonate + CoA + 2 NADP(+) | cytoplasm | - | HMG2 or HMG1 | -
r_0736: mevalonate kinase (ctp) | (R)-mevalonate + CTP -> (R)-5-phosphomevalonic acid + CDP + H+ | cytoplasm | - | ERG12 | -
r_0904: phosphomevalonate kinase | (R)-5-phosphomevalonic acid + ATP -> (R)-5-diphosphomevalonic acid + ADP | cytoplasm | - | ERG8 | -
r_0739: mevalonate pyrophoshate decarboxylase | (R)-5-diphosphomevalonic acid + ATP -> ADP + CO2 + isopentenyl diphosphate + phosphate | cytoplasm | - | MVD1 | -
r_0355: dimethylallyltranstransferase | isopentenyl diphosphate + prenyl diphosphate(3-) -> diphosphate + geranyl diphosphate | cytoplasm | - | ERG20 | -
r_0462: geranyltranstransferase | geranyl diphosphate + isopentenyl diphosphate -> farnesyl diphosphate + diphosphate | cytoplasm | - | ERG20 | -
r_0667: isopentenyl-diphosphate D-isomerase | isopentenyl diphosphate <-> prenyl diphosphate(3-) | cytoplasm | - | IDI1 | -
r_0560: hydroxymethylglutaryl CoA synthase | acetoacetyl-CoA + acetyl-CoA + H2O -> 3-hydroxy-3-methylglutaryl-CoA + CoA + H+ | cytoplasm | - | ERG13 | -
r_4233: S-Adenosyl-L-methionine:protein-C-terminal-S-farnesyl-L-cysteine O-methyltransferase | S-adenosyl-L-methionine + Protein C-terminal S-farnesyl-L-cysteine <-> S-adenosyl-L-homocysteine + Protein C-terminal S-farnesyl-L-cysteine methyl ester | cytoplasm | - | STE14 | -